Glutathione metabolism in Helicobacter pylori Hp H 6
Subsystem of AGORA2 Helicobacter pylori Hp H 6, a genome-scale metabolic model of Helicobacter pylori Hp H 6, version 2.01. It holds 8 reactions and 5 genes.
Reactions are grouped by the subsystem they have in other AGORA2 strains.

- L-3-Cyanoalanine + L-glutamate + H+ <=> gamma-Glutamyl-beta-cyanoalanine + H2O in the cytoplasm. (5-Glutamyl)-peptide:amino-acid 5-glutamyltransferase (EC 2.3.2.2), encoded by AYS12_RS05960. MetaNetX MNXR74185.
- L-3-Cyanoalanine + L-glutamate + 2 H+ => gamma-Glutamyl-3-aminopropiononitrile + CO2 + H2O in the cytoplasm. (5-Glutamyl)-peptide:amino-acid 5-glutamyltransferase (EC 2.3.2.2), encoded by AYS12_RS05960. MetaNetX MNXR79647.
- L-cysteinylglycine + H2O => L-cysteine + Glycine in the cytoplasm. Alanyl Aminopeptidase (Cys-Gly) (EC 3.4.11.1, 3.4.11.2, 3.4.11.23, 3.4.13.-, 3.4.13.18), encoded by AYS12_RS06920 or AYS12_RS03150. Rhea 28786; KEGG R00899; MetaNetX MNXR95828.
- ATP + L-cysteine + L-glutamate => ADP + gamma-L-Glutamyl-L-cysteine + H+ + phosphate in the cytoplasm. Gamma-Glutamylcysteine Synthetase (EC 6.3.2.2), no gene assigned. Rhea 13288; KEGG R00894; MetaNetX MNXR100074.
- ATP + gamma-L-Glutamyl-L-cysteine + Glycine => ADP + Reduced glutathione + H+ + phosphate in the cytoplasm. Glutathione Synthetase (EC 6.3.2.3), no gene assigned. Rhea 13560; KEGG R00497; MetaNetX MNXR100450.
- (gamma-Glutamylcysteine)n-glycine + Reduced glutathione <=> [Glu(-Cys)]n+1-Gly + Glycine in the cytoplasm. Glutathione:poly(4-glutamyl-cysteinyl)glycine 4-glutamylcysteinyltransferase, encoded by WP_001254500.1.
- L-cysteinylglycine + L-glutamate => Reduced glutathione + H2O in the cytoplasm. Gamma-glutamyltransferase (EC 2.3.2.2), encoded by AYS12_RS05960. MetaNetX MNXR31648.
- N1,N8-Bis(glutathionyl)spermidine + Hydroperoxide <=> H2O + ROH + Trypanothione disulfide in the cytoplasm. trypanothione:hydroperoxide oxidoreductase, encoded by WP_000412952.1.

Genes: AYS12_RS05960, AYS12_RS06920, AYS12_RS03150, WP_001254500.1, WP_000412952.1